Reactions with no subsystem in Ligilactobacillus salivarius (part 2 of 2)
Subsystem of Lactobacillus salivarius strain KLF007 (Tjmoutinho/Lactobacillus), a genome-scale metabolic model of Ligilactobacillus salivarius. It holds 273 reactions and 205 genes.

reaction | equation | compartment | EC | gene rule | PMID
rxn00554_c: CTP:D-fructose-6-phosphate 1-phosphotransferase | CTP + D-fructose-6-phosphate ⇌ H+ + CDP + D-fructose-1,6-bisphosphate | cytosol | 2.7.1.11 | 1624__SBML_DOT[SBML_DOT__peg_._327 or 1624__SBML_DOT[SBML_DOT__peg_._658 | -
rxn00546_c: D-Mannitol-1-phosphate:NAD+ 5-oxidoreductase | NAD + D-mannitol-1-phosphate ⇌ NADH + H+ + D-fructose-6-phosphate | cytosol | 1.1.1.17 | 1624__SBML_DOT[SBML_DOT__peg_._272 or 1624__SBML_DOT[SBML_DOT__peg_._272 | -
rxn00559_c: D-mannose-6-phosphate aldose-ketose-isomerase | D-mannose-6-phosphate ⇌ D-fructose-6-phosphate | cytosol | 5.3.1.8 | 1624__SBML_DOT[SBML_DOT__peg_._267 | -
rxn00558_c: D-glucose-6-phosphate aldose-ketose-isomerase | D-glucose-6-phosphate ⇌ D-fructose-6-phosphate | cytosol | 5.3.1.9 | 1624__SBML_DOT[SBML_DOT__peg_._1777 | -
rxn03462_c: Gal-beta1->3GalNAc-beta1->4Gal-beta1->4Glc-beta1->1'Cer galactohydrolase | H2O + GA1 ⇌ Galactose + GA2 | cytosol | 3.2.1.23 | 1624__SBML_DOT[SBML_DOT__peg_._1573 | -
rxn05814_c: ATP:nucleoside-phosphate phosphotransferase | ATP + Nucleoside phosphate ⇌ ADP + NDP | cytosol | 2.7.4.4 | 1624__SBML_DOT[SBML_DOT__peg_._1464 | -
rxn10317_c: myristoyl-lipoteichoic acid synthesis (n=24), unlinked, D-alanine substituted | 24 ATP + 24 D-Alanine + Myristoyllipoteichoic acid (n=24), linked, unsubstituted → 24 PPi + 24 AMP + 50 H+ + Myristoyllipoteichoic acid (n=24), linked, D-alanine substituted | cytosol | - | 1624__SBML_DOT[SBML_DOT__peg_._1991 | -
rxn00953_c: L-Serine hydro-lyase (adding homocysteine) | L-Serine + Homocysteine ⇌ H2O + Cystathionine | cytosol | 4.2.1.22 | 1624__SBML_DOT[SBML_DOT__peg_._321 or 1624__SBML_DOT[SBML_DOT__peg_._321 | -
rxn08296_c: diacylglycerol kinase (n-C14:1) | ATP + 1,2-Diacyl-sn-glycerol ditetradec-7-enoyl ⇌ ADP + 1,2-ditetradec-7-enoyl-sn-glycerol 3-phosphate | cytosol | 2.7.1.107 | 1624__SBML_DOT[SBML_DOT__peg_._1984 | -
rxn08308_c: CDP-diacylglycerol synthetase (n-C14:1) | CTP + 1,2-ditetradec-7-enoyl-sn-glycerol 3-phosphate ⇌ PPi + H+ + CDP-1,2-ditetradec-7-enoylglycerol | cytosol | 2.7.7.41 | 1624__SBML_DOT[SBML_DOT__peg_._788 | -
rxn05733_c: O3-acetyl-L-serine:thiosulfate 2-amino-2-carboxyethyltransferase (reducing, L-cysteine-forming) | H2S2O3 + O-Acetyl-L-serine + trdrd → Acetate + H+ + Sulfite + L-Cysteine + trdox | cytosol | 2.5.1.47, 2.5.1.49 | 1624__SBML_DOT[SBML_DOT__peg_._1799 | -
rxn03015_c: thiomorpholine-3-carboxylate:NADP+ 5,6-oxidoreductase | NADP + Thiomorpholine 3-carboxylate ⇌ NADPH + H+ + 3,4-Dehydrothiomorpholine-3-carboxylate | cytosol | 1.5.1.25 | 1624__SBML_DOT[SBML_DOT__peg_._1697 | -
rxn03014_c: thiomorpholine-3-carboxylate:NAD+ 5,6-oxidoreductase | NAD + Thiomorpholine 3-carboxylate ⇌ NADH + H+ + 3,4-Dehydrothiomorpholine-3-carboxylate | cytosol | 1.5.1.25 | 1624__SBML_DOT[SBML_DOT__peg_._1697 | -
rxn08976_c: quinone reductase | NADH + H+ + 2-Demethylmenaquinone 8 → NAD + 2-Demethylmenaquinol 8 | cytosol | 1.6.5.2, 1.6.5.3 | 1624__SBML_DOT[SBML_DOT__peg_._1733 or 1624__SBML_DOT[SBML_DOT__peg_._2091 or 1624__SBML_DOT[SBML_DOT__peg_._2249 | -
rxn03185_c: rxn03185 | CMP-N-acetylneuraminate + GD1a ⇌ CMP + H+ + GT1b | cytosol | 2.4.99.8 | 1624__SBML_DOT[SBML_DOT__peg_._829 | -
rxn02687_c: rxn02687 | NAD + (R)-Mandelate ⇌ NADH + H+ + Benzoylformate | cytosol | 1.1.1.379, 1.2.1.- | 1624__SBML_DOT[SBML_DOT__peg_._149 | -
rxn02703_c: ATP:sedoheptulose 1-phosphotransferase | ATP + Volemulose ⇌ ADP + Sedoheptulose 1-phosphate | cytosol | 2.7.1.3 | 1624__SBML_DOT[SBML_DOT__peg_._739 | -
rxn08521_c: reduced-riboflavin:NAD+ oxidoreductase | NADH + 2 H+ + Riboflavin ⇌ NAD + Reduced riboflavin | cytosol | 1.5.1.30, 1.5.1.41 | 1624__SBML_DOT[SBML_DOT__peg_._832 | -
rxn02113_c: 2-Acetolactate carboxy-lyase | H+ + ALCTT → CO2 + ACTN | cytosol | 4.1.1.5 | 1624__SBML_DOT[SBML_DOT__peg_._2045 | -
rxn10060_c: NAD kinase (dTTP) | NAD + TTP ⇌ NADP + H+ + dTDP | cytosol | 2.7.1.23 | 1624__SBML_DOT[SBML_DOT__peg_._28 | -
rxn12638_c: methionyl aminopeptidase | H2O + gly-pro-L → Glycine + L-Proline | cytosol | - | 1624__SBML_DOT[SBML_DOT__peg_._1882 or 1624__SBML_DOT[SBML_DOT__peg_._2143 | -
rxn08792_c: lactate oxidation | L-Lactate + Ubiquinone-8 → Pyruvate + Ubiquinol-8 | cytosol | 1.1.2.3 | 1624__SBML_DOT[SBML_DOT__peg_._1423 or 1624__SBML_DOT[SBML_DOT__peg_._1479 or 1624__SBML_DOT[SBML_DOT__peg_._253 | -
rxn02185_c: 2-Acetolactate pyruvate-lyase (carboxylating) | TPP + ALCTT ⇌ Pyruvate + 2-Hydroxyethyl-ThPP | cytosol | 2.2.1.6 | 1624__SBML_DOT[SBML_DOT__peg_._2046 | -
rxn04675_c: menaquinone biosynthesis protein-related | CO2 + Pyruvate + SHCHC → 2-Oxoglutarate + H+ + Isochorismate | cytosol | 2.5.1.64, 4.1.1.71, 4.1.3.- | - | -
rxn10256_c: isopentadecanoyl-Diacylglycerol kinase | ATP + 1,2-Diisopentadecanoyl-sn-glycerol ⇌ ADP + 1,2-diisopentadecanoyl-sn-glycerol 3-phosphate | cytosol | 2.7.1.107 | 1624__SBML_DOT[SBML_DOT__peg_._1984 | -
rxn10223_c: isopentadecanoyl-phosphatidate cytidylyltransferase | CTP + 1,2-diisopentadecanoyl-sn-glycerol 3-phosphate ⇌ PPi + H+ + CDP-1,2-diisopentadecanoylglycerol | cytosol | 2.7.7.41 | 1624__SBML_DOT[SBML_DOT__peg_._788 | -
rxn03848_c: Biuret amidohydrolase | H2O + H+ + Biuret ⇌ CO2 + NH3 + Urea | cytosol | 3.5.1.84 | 1624__SBML_DOT[SBML_DOT__peg_._1424 or 1624__SBML_DOT[SBML_DOT__peg_._2113 | -
rxn08300_c: diacylglycerol kinase (n-C18:1) | ATP + 1,2-Diacyl-sn-glycerol dioctadec-11-enoyl ⇌ ADP + 1,2-dioctadec-11-enoyl-sn-glycerol 3-phosphate | cytosol | 2.7.1.107 | 1624__SBML_DOT[SBML_DOT__peg_._1984 | -
rxn08312_c: CDP-diacylglycerol synthetase (n-C18:1) | CTP + 1,2-dioctadec-11-enoyl-sn-glycerol 3-phosphate ⇌ PPi + H+ + CDP-1,2-dioctadec-11-enoylglycerol | cytosol | 2.7.7.41 | 1624__SBML_DOT[SBML_DOT__peg_._788 | -
rxn08297_c: diacylglycerol kinase (n-C16:0) | ATP + 1,2-Diacyl-sn-glycerol dihexadecanoyl ⇌ ADP + 1,2-dihexadecanoyl-sn-glycerol 3-phosphate | cytosol | 2.7.1.107 | 1624__SBML_DOT[SBML_DOT__peg_._1984 | -
rxn08309_c: CDP-diacylglycerol synthetase (n-C16:0) | CTP + 1,2-dihexadecanoyl-sn-glycerol 3-phosphate ⇌ PPi + H+ + CDP-1,2-dihexadecanoylglycerol | cytosol | 2.7.7.41 | 1624__SBML_DOT[SBML_DOT__peg_._788 | -
rxn10322_c: isopentadecanoyl-lipoteichoic acid synthesis (n=24), unlinked, D-alanine substituted | 24 ATP + 24 D-Alanine + Isopentadecanoyllipoteichoic acid (n=24), linked, unsubstituted → 24 PPi + 24 AMP + 48 H+ + Isopentadecanoyllipoteichoic acid (n=24), linked, D-alanine substituted | cytosol | - | 1624__SBML_DOT[SBML_DOT__peg_._1991 | -
rxn05450_c: 14-methyl-trans-pentadec-2-enoyl-ACP:NAD+ oxidoreductase (A-specific) | NADH + H+ + 14-methyl-trans-pentadec-2-enoyl-ACP → NAD + 14-methyl-pentadecanoyl-ACP | cytosol | 1.3.1.0 | 1624__SBML_DOT[SBML_DOT__peg_._897 | -
rxn03406_c: Undecaprenyl-diphospho-N-acetylmuramoyl-(N-acetylglucosamine)- | ATP + NH3 + Undecaprenyl-diphospho-N-acetylmuramoyl-(N-acetylglucosamine)-L-alanyl-D-glutamyl-L-lysyl-D-alanyl-D-alanine → ADP + Phosphate + H+ + Undecaprenyl-diphospho-N-acetylmuramoyl-(N-acetylglucosamine)-L-alanyl-D-glutaminyl-L-lysyl-D-alanyl-D-alanine | cytosol | 6.3.1.2 | 1624__SBML_DOT[SBML_DOT__peg_._806 | -
rxn05448_c: 10-methyl-trans-undec-2-enoyl-ACP:NAD+ oxidoreductase (A-specific) | NADH + H+ + 10-methyl-trans-undec-2-enoyl-ACP → NAD + 10-methyl-undecanoyl-ACP | cytosol | 1.3.1.0 | 1624__SBML_DOT[SBML_DOT__peg_._897 | -
rxn05425_c: 10-methyl-undecanoyl-ACP:malonyl-[acyl-carrier-protein] C-acyltransferase (decarboxylating) | Malonyl-acyl-carrierprotein- + 10-methyl-undecanoyl-ACP → CO2 + ACP + 12-methyl-3-oxo-tridecanoyl-ACP | cytosol | 2.3.1.0 | (1624__SBML_DOT[SBML_DOT__peg_._1239 or 1624__SBML_DOT[SBML_DOT__peg_._907) and 1624__SBML_DOT[SBML_DOT__peg_._903 | -
rxn05446_c: 6-methyl-trans-hept-2-enoyl-ACP:NAD+ oxidoreductase (A-specific) | NADH + H+ + 6-methyl-trans-hept-2-enoyl-ACP → NAD + 6-methyl-heptanoyl-ACP | cytosol | 1.3.1.0 | 1624__SBML_DOT[SBML_DOT__peg_._897 | -
rxn05417_c: 6-methyl-heptanoyl-ACP:malonyl-[acyl-carrier-protein] C-acyltransferase (decarboxylating) | Malonyl-acyl-carrierprotein- + 6-methyl-heptanoyl-ACP → CO2 + ACP + 8-methyl-3-oxo-nonanoyl-ACP | cytosol | 2.3.1.0 | (1624__SBML_DOT[SBML_DOT__peg_._1239 or 1624__SBML_DOT[SBML_DOT__peg_._907) and 1624__SBML_DOT[SBML_DOT__peg_._903 | -
rxn09562_c: guanylate kinase (GMP:dATP) | H+ + dATP + GMP ⇌ GDP + dADP | cytosol | - | 1624__SBML_DOT[SBML_DOT__peg_._1464 | -
rxn03282_c: rxn03282 | NAD + 5beta-Cholestane-3alpha,7alpha,26-triol ⇌ NADH + H+ + 3alpha,7alpha-Dihydroxy-5beta-cholestan-26-al | cytosol | 1.1.1.1 | 1624__SBML_DOT[SBML_DOT__peg_._1804 or 1624__SBML_DOT[SBML_DOT__peg_._2203 | -
rxn13784_c: RNA transcription | → RNA transcription | cytosol | - | 1624__SBML_DOT[SBML_DOT__peg_._1251 and 1624__SBML_DOT[SBML_DOT__peg_._1252 and 1624__SBML_DOT[SBML_DOT__peg_._1311 and 1624__SBML_DOT[SBML_DOT__peg_._1448 and 1624__SBML_DOT[SBML_DOT__peg_._1975 and 1624__SBML_DOT[SBML_DOT__peg_._301 and 1624__SBML_DOT[SBML_DOT__peg_._302 and 1624__SBML_DOT[SBML_DOT__peg_._793 and 1624__SBML_DOT[SBML_DOT__peg_._91 | -
rxn02379_c: alpha-D-Hexose 1-phosphate 1,6-phosphomutase | alpha-D-Hexose 1-phosphate ⇌ alpha-D-Hexose 6-phosphate | cytosol | 5.4.2.2 | 1624__SBML_DOT[SBML_DOT__peg_._53 | -
rxn01133_c: Acetyl-CoA:maltose O-acetyltransferase | Acetyl-CoA + Maltose → CoA + Acetyl-maltose | cytosol | 2.3.1.79 | 1624__SBML_DOT[SBML_DOT__peg_._1961 | -
rxn10321_c: isotetradecanoyl-lipoteichoic acid synthesis (n=24), unlinked, D-alanine substituted | 24 ATP + 24 D-Alanine + Isotetradecanoyllipoteichoic acid (n=24), linked, unsubstituted → 24 PPi + 24 AMP + 48 H+ + Isotetradecanoyllipoteichoic acid (n=24), linked, D-alanine substituted | cytosol | - | 1624__SBML_DOT[SBML_DOT__peg_._1991 | -
rxn12643_c: aminopeptidase | H2O + Ala-Leu → L-Alanine + L-Leucine | cytosol | 3.4.13.18 | 1624__SBML_DOT[SBML_DOT__peg_._1882 or 1624__SBML_DOT[SBML_DOT__peg_._2143 | -
rxn05872_c: Secondary_alcohol:NAD+ oxidoreductase | NAD + Secondary alcohol ⇌ NADH + H+ + Ketone | cytosol | 1.1.1.1 | 1624__SBML_DOT[SBML_DOT__peg_._1804 or 1624__SBML_DOT[SBML_DOT__peg_._2203 | -
rxn13782_c: Protein biosynthesis | → Protein biosynthesis | cytosol | - | (1624__SBML_DOT[SBML_DOT__peg_._104 or 1624__SBML_DOT[SBML_DOT__peg_._2252) and (1624__SBML_DOT[SBML_DOT__peg_._1225 or 1624__SBML_DOT[SBML_DOT__peg_._816) and 1624__SBML_DOT[SBML_DOT__peg_._100 and 1624__SBML_DOT[SBML_DOT__peg_._101 and 1624__SBML_DOT[SBML_DOT__peg_._102 and 1624__SBML_DOT[SBML_DOT__peg_._103 and 1624__SBML_DOT[SBML_DOT__peg_._105 and 1624__SBML_DOT[SBML_DOT__peg_._106 and 1624__SBML_DOT[SBML_DOT__peg_._107 and 1624__SBML_DOT[SBML_DOT__peg_._108 and 1624__SBML_DOT[SBML_DOT__peg_._109 and 1624__SBML_DOT[SBML_DOT__peg_._110 and 1624__SBML_DOT[SBML_DOT__peg_._111 and 1624__SBML_DOT[SBML_DOT__peg_._112 and 1624__SBML_DOT[SBML_DOT__peg_._113 and 1624__SBML_DOT[SBML_DOT__peg_._114 and 1624__SBML_DOT[SBML_DOT__peg_._115 and 1624__SBML_DOT[SBML_DOT__peg_._116 and 1624__SBML_DOT[SBML_DOT__peg_._117 and 1624__SBML_DOT[SBML_DOT__peg_._118 and 1624__SBML_DOT[SBML_DOT__peg_._1220 and 1624__SBML_DOT[SBML_DOT__peg_._1221 and 1624__SBML_DOT[SBML_DOT__peg_._1229 and 1624__SBML_DOT[SBML_DOT__peg_._1230 and 1624__SBML_DOT[SBML_DOT__peg_._1248 and 1624__SBML_DOT[SBML_DOT__peg_._1249 and 1624__SBML_DOT[SBML_DOT__peg_._1312 and 1624__SBML_DOT[SBML_DOT__peg_._1319 and 1624__SBML_DOT[SBML_DOT__peg_._1321 and 1624__SBML_DOT[SBML_DOT__peg_._1373 and 1624__SBML_DOT[SBML_DOT__peg_._1384 and 1624__SBML_DOT[SBML_DOT__peg_._1396 and 1624__SBML_DOT[SBML_DOT__peg_._1435 and 1624__SBML_DOT[SBML_DOT__peg_._1436 and 1624__SBML_DOT[SBML_DOT__peg_._1437 and 1624__SBML_DOT[SBML_DOT__peg_._1443 and 1624__SBML_DOT[SBML_DOT__peg_._1454 and 1624__SBML_DOT[SBML_DOT__peg_._1460 and 1624__SBML_DOT[SBML_DOT__peg_._1486 and 1624__SBML_DOT[SBML_DOT__peg_._1491 and 1624__SBML_DOT[SBML_DOT__peg_._1513 and 1624__SBML_DOT[SBML_DOT__peg_._1515 and 1624__SBML_DOT[SBML_DOT__peg_._1516 and 1624__SBML_DOT[SBML_DOT__peg_._1526 and 1624__SBML_DOT[SBML_DOT__peg_._1587 and 1624__SBML_DOT[SBML_DOT__peg_._1625 and 1624__SBML_DOT[SBML_DOT__peg_._1626 and 1624__SBML_DOT[SBML_DOT__peg_._1666 and 1624__SBML_DOT[SBML_DOT__peg_._1667 and 1624__SBML_DOT[SBML_DOT__peg_._181 and 1624__SBML_DOT[SBML_DOT__peg_._1902 and 1624__SBML_DOT[SBML_DOT__peg_._1972 and 1624__SBML_DOT[SBML_DOT__peg_._1973 and 1624__SBML_DOT[SBML_DOT__peg_._2043 and 1624__SBML_DOT[SBML_DOT__peg_._2131 and 1624__SBML_DOT[SBML_DOT__peg_._2136 and 1624__SBML_DOT[SBML_DOT__peg_._2170 and 1624__SBML_DOT[SBML_DOT__peg_._396 and 1624__SBML_DOT[SBML_DOT__peg_._397 and 1624__SBML_DOT[SBML_DOT__peg_._398 and 1624__SBML_DOT[SBML_DOT__peg_._422 and 1624__SBML_DOT[SBML_DOT__peg_._424 and 1624__SBML_DOT[SBML_DOT__peg_._68 and 1624__SBML_DOT[SBML_DOT__peg_._84 and 1624__SBML_DOT[SBML_DOT__peg_._842 and 1624__SBML_DOT[SBML_DOT__peg_._85 and 1624__SBML_DOT[SBML_DOT__peg_._850 and 1624__SBML_DOT[SBML_DOT__peg_._867 and 1624__SBML_DOT[SBML_DOT__peg_._90 and 1624__SBML_DOT[SBML_DOT__peg_._917 and 1624__SBML_DOT[SBML_DOT__peg_._92 and 1624__SBML_DOT[SBML_DOT__peg_._93 and 1624__SBML_DOT[SBML_DOT__peg_._94 and 1624__SBML_DOT[SBML_DOT__peg_._98 and 1624__SBML_DOT[SBML_DOT__peg_._99 | -
rxn10258_c: isohexadecanoyl-Diacylglycerol kinase | ATP + 1,2-Diisohexadecanoyl-sn-glycerol ⇌ ADP + 1,2-diisohexadecanoyl-sn-glycerol 3-phosphate | cytosol | 2.7.1.107 | 1624__SBML_DOT[SBML_DOT__peg_._1984 | -
rxn10225_c: isohexadecanoyl-phosphatidate cytidylyltransferase | CTP + 1,2-diisohexadecanoyl-sn-glycerol 3-phosphate ⇌ PPi + H+ + CDP-1,2-diisohexadecanoylglycerol | cytosol | 2.7.7.41 | 1624__SBML_DOT[SBML_DOT__peg_._788 | -
rxn10316_c: palmitoyl-lipoteichoic acid synthesis (n=24), unlinked, D-alanine substituted | 24 ATP + 24 D-Alanine + Palmitoyllipoteichoic acid (n=24), linked, unsubstituted → 24 PPi + 24 AMP + 48 H+ + Palmitoyllipoteichoic acid (n=24), linked, D-alanine substituted | cytosol | - | 1624__SBML_DOT[SBML_DOT__peg_._1991 | -
rxn10324_c: isohexadecanoyl-lipoteichoic acid synthesis (n=24), unlinked, D-alanine substituted | 24 ATP + 24 D-Alanine + Isohexadecanoyllipoteichoic acid (n=24), linked, unsubstituted → 24 PPi + 24 AMP + 48 H+ + Isohexadecanoyllipoteichoic acid (n=24), linked, D-alanine substituted | cytosol | - | 1624__SBML_DOT[SBML_DOT__peg_._1991 | -
rxn02737_c: UDPglucosamine 4-epimerase | UDP-glucosamine ⇌ UDP-galactosamine | cytosol | 5.1.3.16 | 1624__SBML_DOT[SBML_DOT__peg_._1537 or 1624__SBML_DOT[SBML_DOT__peg_._1721 or 1624__SBML_DOT[SBML_DOT__peg_._435 | -
rxn01103_c: 3-Phospho-D-glyceroyl phosphate phosphohydrolase | H2O + 1,3-Bisphospho-D-glycerate → Phosphate + H+ + 3-Phosphoglycerate | cytosol | 3.6.1.7 | 1624__SBML_DOT[SBML_DOT__peg_._840 | -
rxn08025_c: Arbutin 6-phosphate glucohydrolase | H2O + Arbutin-6P ⇌ D-glucose-6-phosphate + Quinol | cytosol | 3.2.1.86 | 1624__SBML_DOT[SBML_DOT__peg_._2004 or 1624__SBML_DOT[SBML_DOT__peg_._655 | -
rxn09992_c: 6-phospho-beta-glucosidase | H2O + Salicin-6P → D-glucose-6-phosphate + Saligenin | cytosol | - | 1624__SBML_DOT[SBML_DOT__peg_._2004 or 1624__SBML_DOT[SBML_DOT__peg_._655 | -
rxn01754_c: ATP:erythritol 4-phosphotransferase | ATP + Phycite ⇌ ADP + D-Erythritol 4-phosphate | cytosol | 2.7.1.27 | 1624__SBML_DOT[SBML_DOT__peg_._1827 | -
rxn05460_c: 3-Oxooctodecanoyl-ACP:malonyl-[acyl-carrier-protein] C-acyltransferase (decarboxylating) | hexadecanoyl-acp + Malonyl-acyl-carrierprotein- → CO2 + ACP + 3-Oxooctodecanoyl-ACP | cytosol | 2.3.1.0 | (1624__SBML_DOT[SBML_DOT__peg_._1239 or 1624__SBML_DOT[SBML_DOT__peg_._907) and 1624__SBML_DOT[SBML_DOT__peg_._903 | -
rxn04132_c: rxn04132 | H2O + 5-Hydroxyisourate → CO2 + H+ + (R)-Allantoin | cytosol | - | - | -
rxn02576_c: ATP:viomycin O-phosphotransferase | ATP + Viomycin ⇌ ADP + H+ + O-Phosphoviomycin | cytosol | 2.7.1.103 | 1624__SBML_DOT[SBML_DOT__peg_._1984 | -
rxn10257_c: anteisopentadecanoyl-Diacylglycerol kinase | ATP + 1,2-Dianteisopentadecanoyl-sn-glycerol ⇌ ADP + 1,2-dianteisopentadecanoyl-sn-glycerol 3-phosphate | cytosol | 2.7.1.107 | 1624__SBML_DOT[SBML_DOT__peg_._1984 | -
rxn10224_c: anteisopentadecanoyl-phosphatidate cytidylyltransferase | CTP + 1,2-dianteisopentadecanoyl-sn-glycerol 3-phosphate ⇌ PPi + H+ + CDP-1,2-dianteisopentadecanoylglycerol | cytosol | 2.7.7.41 | 1624__SBML_DOT[SBML_DOT__peg_._788 | -
rxn10323_c: anteisopentadecanoyl-lipoteichoic acid synthesis (n=24), unlinked, D-alanine substituted | 24 ATP + 24 D-Alanine + Anteisopentadecanoyllipoteichoic acid (n=24), linked, unsubstituted → 24 PPi + 24 AMP + 47 H+ + Anteisopentadecanoyllipoteichoic acid (n=24), linked, D-alanine substituted | cytosol | - | 1624__SBML_DOT[SBML_DOT__peg_._1991 | -
rxn06197_c: ATP:protein-L-histidine N(pi)-phosphotransferase | ATP + Protein histidine ⇌ ADP + H+ + Protein N-pros-phosphohistidine | cytosol | 2.7.13.1 | 1624__SBML_DOT[SBML_DOT__peg_._1556 or 1624__SBML_DOT[SBML_DOT__peg_._2174 | -
rxn03380_c: L-Serine hydro-lyase (adding homocysteine) | L-Serine + Selenohomocysteine ⇌ H2O + Selenocystathionine | cytosol | 4.2.1.22 | 1624__SBML_DOT[SBML_DOT__peg_._321 | -
rxn06750_c: rxn06750 | CMP-N-acetylneuraminate + GM2 ⇌ CMP + H+ + GD2 | cytosol | 2.4.99.8 | 1624__SBML_DOT[SBML_DOT__peg_._829 | -
rxn05445_c: 4-methyl-trans-pent-2-enoyl-ACP:NAD+ oxidoreductase (A-specific) | NADH + H+ + 4-methyl-trans-pent-2-enoyl-ACP → NAD + 4-methyl-pentanoyl-ACP | cytosol | 1.3.1.0 | 1624__SBML_DOT[SBML_DOT__peg_._897 | -
rxn05413_c: 4-methyl-pentanoyl-ACP:malonyl-[acyl-carrier-protein] C-acyltransferase (decarboxylating) | Malonyl-acyl-carrierprotein- + 4-methyl-pentanoyl-ACP → CO2 + ACP + 6-methyl-3-oxo-heptanoyl-ACP | cytosol | 2.3.1.0 | (1624__SBML_DOT[SBML_DOT__peg_._1239 or 1624__SBML_DOT[SBML_DOT__peg_._907) and 1624__SBML_DOT[SBML_DOT__peg_._903 | -
rxn05449_c: 12-methyl-trans-tridec-2-enoyl-ACP:NAD+ oxidoreductase (A-specific) | NADH + H+ + 12-methyl-trans-tridec-2-enoyl-ACP → NAD + 12-methyl-tridecanoyl-ACP | cytosol | 1.3.1.0 | 1624__SBML_DOT[SBML_DOT__peg_._897 | -
rxn05429_c: 12-methyl-tridecanoyl-ACP:malonyl-[acyl-carrier-protein] C-acyltransferase (decarboxylating) | Malonyl-acyl-carrierprotein- + 12-methyl-tridecanoyl-ACP → CO2 + ACP + 14-methyl-3-oxo-pentadecanoyl-ACP | cytosol | 2.3.1.0 | (1624__SBML_DOT[SBML_DOT__peg_._1239 or 1624__SBML_DOT[SBML_DOT__peg_._907) and 1624__SBML_DOT[SBML_DOT__peg_._903 | -
rxn06870_c: [Protein]-L-serine epimerase | Protein serine ⇌ [Protein]-D-serine | cytosol | 5.1.1.16 | 1624__SBML_DOT[SBML_DOT__peg_._1642 | -
rxn00773_c: ADP:D-ribose-5-phosphate adenylyltransferase | ADP + ribose-5-phosphate ⇌ Phosphate + ADPribose | cytosol | 2.7.7.35 | 1624__SBML_DOT[SBML_DOT__peg_._748 | -
rxn06728_c: CMP-N-acetylneuraminate:alpha-N-acetylneuraminyl-2,3-beta-D-galactoside alpha-2,8-N-acetylneuraminyltransferase | CMP-N-acetylneuraminate + alpha-N-Acetylneuraminyl-2,3-beta-D-galactosyl-R ⇌ CMP + H+ + alpha-N-Acetylneuraminyl-2,8-alpha-N-acetylneuraminyl-2,3-beta-D- galactosyl-R | cytosol | 2.4.99.8 | 1624__SBML_DOT[SBML_DOT__peg_._829 | -
rxn03002_c: S-Methyl-3-phospho-1-thio-D-glycerate phosphohydrolase | H2O + S-Methyl-3-phospho-1-thio-D-glycerate ⇌ Phosphate + H+ + S-Methyl-1-thio-D-glycerate | cytosol | 3.1.3.14 | 1624__SBML_DOT[SBML_DOT__peg_._1699 | -
rxn02391_c: Lysolecithin 2,3-acylmutase | 3-Lysolecithin ⇌ 2-Lysolecithin | cytosol | 5.4.1.1 | 1624__SBML_DOT[SBML_DOT__peg_._1125 or 1624__SBML_DOT[SBML_DOT__peg_._1264 | -
rxn01480_c: 3-Hydroxy-2-methylpropanoate:NAD+ oxidoreductase | NAD + 3-Hydroxyisobutyrate ⇌ NADH + H+ + 3-Oxo-2-methylpropanoate | cytosol | 1.1.1.31 | 1624__SBML_DOT[SBML_DOT__peg_._2089 | -
rxn01241_c: Dihydrolipoamide:NAD+ oxidoreductase | NAD + Dihydrolipoamide ⇌ NADH + H+ + Lipoamide | cytosol | 1.8.1.4 | 1624__SBML_DOT[SBML_DOT__peg_._2076 or (1624__SBML_DOT[SBML_DOT__peg_._1562 or 1624__SBML_DOT[SBML_DOT__peg_._2192) | -
rxn08294_c: diacylglycerol kinase (n-C12:0) | ATP + 1,2-Diacyl-sn-glycerol didodecanoyl ⇌ ADP + 1,2-didodecanoyl-sn-glycerol 3-phosphate | cytosol | 2.7.1.107 | 1624__SBML_DOT[SBML_DOT__peg_._1984 | -
rxn08306_c: CDP-diacylglycerol synthetase (n-C12:0) | CTP + 1,2-didodecanoyl-sn-glycerol 3-phosphate ⇌ PPi + H+ + CDP-1,2-didodecanoylglycerol | cytosol | 2.7.7.41 | 1624__SBML_DOT[SBML_DOT__peg_._788 | -
rxn00608_c: 6-phospho-beta-D-glucosyl-(1->4)-D-glucose 6-phosphoglucohydrolase | H2O + cellobiose 6-phoshate → D-Glucose + D-glucose-6-phosphate | cytosol | 3.2.1.86 | (1624__SBML_DOT[SBML_DOT__peg_._2004 or 1624__SBML_DOT[SBML_DOT__peg_._655) or (1624__SBML_DOT[SBML_DOT__peg_._2004 or 1624__SBML_DOT[SBML_DOT__peg_._655) | -
rxn05447_c: 8-methyl-trans-non-2-enoyl-ACP:NAD+ oxidoreductase (A-specific) | NADH + H+ + 8-methyl-trans-non-2-enoyl-ACP → NAD + 8-methyl-nonanoyl-ACP | cytosol | 1.3.1.0 | 1624__SBML_DOT[SBML_DOT__peg_._897 | -
rxn05421_c: 8-methyl-nonanoyl-ACP:malonyl-[acyl-carrier-protein] C-acyltransferase (decarboxylating) | Malonyl-acyl-carrierprotein- + 8-methyl-nonanoyl-ACP → CO2 + ACP + 10-methyl-3-oxo-undecanoyl-ACP | cytosol | 2.3.1.0 | (1624__SBML_DOT[SBML_DOT__peg_._1239 or 1624__SBML_DOT[SBML_DOT__peg_._907) and 1624__SBML_DOT[SBML_DOT__peg_._903 | -
rxn03409_c: Undecaprenyl-diphospho-N-acetylmuramoyl-(N-acetylglucosamine)- | ATP + NH3 + Undecaprenyl-diphospho-N-acetylmuramoyl--N-acetylglucosamine-L-ala-D-glu-meso-2-6-diaminopimeloyl-D-ala-D-ala → ADP + Phosphate + H+ + Undecaprenyl-diphospho-N-acetylmuramoyl-(N-acetylglucosamine)-L-alanyl-D-glutaminyl-meso-2,6-diaminopimeloyl-D-alanyl-D-alanine | cytosol | 6.3.1.2 | 1624__SBML_DOT[SBML_DOT__peg_._806 | -
rxn10052_c: adenylate kinase (Inorganic triphosphate) | AMP + Triphosphate ⇌ ADP + PPi | cytosol | - | 1624__SBML_DOT[SBML_DOT__peg_._96 | -
rxn04133_c: rxn04133 | H2O + 5-Hydroxyisourate → CO2 + H+ + Allantoin | cytosol | - | - | -
rxn00231_c: Acetamide amidohydrolase | H2O + Acetamide → NH3 + Acetate | cytosol | 3.5.1.4 | 1624__SBML_DOT[SBML_DOT__peg_._2236 | -
rxn09296_c: hydrogen peroxide reductase (thioredoxin) | H2O2 + trdrd → 2 H2O + trdox | cytosol | 1.11.1.- | Thioredoxin or Thioredoxin | -
rxn05464_c: trans-Octodec-2-enoyl-ACP:NAD+ oxidoreductase (A-specific) | NADH + H+ + trans-Octodec-2-enoyl-ACP → NAD + Octodecanoyl-ACP | cytosol | 1.3.1.0 | 1624__SBML_DOT[SBML_DOT__peg_._897 | -
rxn10255_c: isotetradecanoyl-Diacylglycerol kinase | ATP + 1,2-Diisotetradecanoyl-sn-glycerol ⇌ ADP + 1,2-diisotetradecanoyl-sn-glycerol 3-phosphate | cytosol | 2.7.1.107 | 1624__SBML_DOT[SBML_DOT__peg_._1984 | -
rxn10222_c: isotetradecanoyl-phosphatidate cytidylyltransferase | CTP + 1,2-diisotetradecanoyl-sn-glycerol 3-phosphate ⇌ PPi + H+ + CDP-1,2-diisotetradecanoylglycerol | cytosol | 2.7.7.41 | 1624__SBML_DOT[SBML_DOT__peg_._788 | -
rxn06759_c: rxn06759 | CMP-N-acetylneuraminate + GM1 ⇌ CMP + H+ + GD1b | cytosol | 2.4.99.8 | 1624__SBML_DOT[SBML_DOT__peg_._829 | -
rxn08295_c: diacylglycerol kinase (n-C14:0) | ATP + 1,2-Diacyl-sn-glycerol ditetradecanoyl ⇌ ADP + 1,2-ditetradecanoyl-sn-glycerol 3-phosphate | cytosol | 2.7.1.107 | 1624__SBML_DOT[SBML_DOT__peg_._1984 | -
rxn08307_c: CDP-diacylglycerol synthetase (n-C14:0) | CTP + 1,2-ditetradecanoyl-sn-glycerol 3-phosphate ⇌ PPi + H+ + CDP-1,2-ditetradecanoylglycerol | cytosol | 2.7.7.41 | 1624__SBML_DOT[SBML_DOT__peg_._788 | -
rxn00905_c: 2-dehydropantoate formaldehyde-lyase (3-methyl-2-oxobutanoate-forming) | 2-Dehydropantoate ⇌ Formaldehyde + 3-Methyl-2-oxobutanoate | cytosol | 2.1.2.11, 4.1.2.12 | 1624__SBML_DOT[SBML_DOT__peg_._1403 | -
rxn03618_c: formaldehyde:NAD+ oxidoreductase (mycothiol-formylating) | NAD + Formaldehyde + Mycothiol ⇌ NADH + H+ + S-Formylmycothiol | cytosol | 1.2.1.-, 1.2.1.66 | 1624__SBML_DOT[SBML_DOT__peg_._149 | -
rxn08298_c: diacylglycerol kinase (n-C16:1) | ATP + 1,2-Diacyl-sn-glycerol dihexadec-9-enoyl ⇌ ADP + 1,2-dihexadec-9-enoyl-sn-glycerol 3-phosphate | cytosol | 2.7.1.107 | 1624__SBML_DOT[SBML_DOT__peg_._1984 | -
rxn08310_c: CDP-diacylglycerol synthetase (n-C16:1) | CTP + 1,2-dihexadec-9-enoyl-sn-glycerol 3-phosphate ⇌ PPi + H+ + CDP-1,2-dihexadec-9-enoylglycerol | cytosol | 2.7.7.41 | 1624__SBML_DOT[SBML_DOT__peg_._788 | -
rxn00137_c: Adenosine 3',5'-bisphosphate 3'-phosphohydrolase | H2O + Adenosine 3-5-bisphosphate → Phosphate + AMP | cytosol | 3.1.3.7 | - | -
rxn10284_c: anteisoheptadecanoyl-UDP-glucosyltransferase (monoglucosyl) | UDP-glucose + 1,2-Dianteisoheptadecanoyl-sn-glycerol → UDP + Monoglucosyl-1,2 dianteisoheptadecanoylglycerol | cytosol | - | - | -
rxn10275_c: anteisoheptadecanoyl-UDP-glucosyltransferase (diglucosyl) | UDP-glucose + Monoglucosyl-1,2 dianteisoheptadecanoylglycerol → UDP + Diglucosyl-1,2 dianteisoheptadecanoylglycerol | cytosol | - | - | -
rxn10293_c: anteisoheptadecanoyl-lipoteichoic acid synthesis (n=24), linked, unsubstituted | 24 CDPglycerol + Diglucosyl-1,2 dianteisoheptadecanoylglycerol → 24 CMP + 24 H+ + Anteisoheptadecanoyllipoteichoic acid (n=24), linked, unsubstituted | cytosol | 2.7.8.12 | - | -
rxn10320_c: anteisoheptadecanoyl-lipoteichoic acid synthesis (n=24), unlinked, D-alanine substituted | 24 ATP + 24 D-Alanine + Anteisoheptadecanoyllipoteichoic acid (n=24), linked, unsubstituted → 24 PPi + 24 AMP + 48 H+ + Anteisoheptadecanoyllipoteichoic acid (n=24), linked, D-alanine substituted | cytosol | - | 1624__SBML_DOT[SBML_DOT__peg_._1991 | -
rxn10311_c: anteisoheptadecanoyl-lipoteichoic acid synthesis (n=24), linked, N-acetylglucosamine substituted | 24 UDP-N-acetylglucosamine + Anteisoheptadecanoyllipoteichoic acid (n=24), linked, unsubstituted → 24 UDP + Anteisoheptadecanoyllipoteichoic acid (n=24), linked, N-acetyl-D-glucosamine | cytosol | 2.7.8.- | - | -
rxn10302_c: anteisoheptadecanoyl-lipoteichoic acid synthesis (n=24), linked, glucose substituted | 24 UDP-glucose + Anteisoheptadecanoyllipoteichoic acid (n=24), linked, unsubstituted → 24 UDP + Anteisoheptadecanoyllipoteichoic acid (n=24), linked, glucose substituted | cytosol | 2.4.1.52 | - | -
rxn10282_c: stearoyl-UDP-glucosyltransferase (monoglucosyl) | UDP-glucose + 1,2-Diacyl-sn-glycerol dioctadecanoyl → UDP + Monoglucosyl-1,2 distearoylglycerol | cytosol | - | - | -
rxn10273_c: stearoyl-UDP-glucosyltransferase (diglucosyl) | UDP-glucose + Monoglucosyl-1,2 distearoylglycerol → UDP + Diglucosyl-1,2 distearoylglycerol | cytosol | - | - | -
rxn10291_c: stearoyl-lipoteichoic acid synthesis (n=24), linked, unsubstituted | 24 CDPglycerol + Diglucosyl-1,2 distearoylglycerol → 24 CMP + 24 H+ + Stearoyllipoteichoic acid (n=24), linked, unsubstituted | cytosol | 2.7.8.12 | - | -
rxn10318_c: stearoyl-lipoteichoic acid synthesis (n=24), unlinked, D-alanine substituted | 24 ATP + 24 D-Alanine + Stearoyllipoteichoic acid (n=24), linked, unsubstituted → 24 PPi + 24 AMP + 48 H+ + Stearoyllipoteichoic acid (n=24), linked, D-alanine substituted | cytosol | - | 1624__SBML_DOT[SBML_DOT__peg_._1991 | -
rxn10309_c: stearoyl-lipoteichoic acid synthesis (n=24), linked, N-acetylglucosamine substituted | 24 UDP-N-acetylglucosamine + Stearoyllipoteichoic acid (n=24), linked, unsubstituted → 24 UDP + Stearoyllipoteichoic acid (n=24), linked, N-acetyl-D-glucosamine | cytosol | 2.7.8.- | - | -
rxn10300_c: stearoyl-lipoteichoic acid synthesis (n=24), linked, glucose substituted | 24 UDP-glucose + Stearoyllipoteichoic acid (n=24), linked, unsubstituted → 24 UDP + Stearoyllipoteichoic acid (n=24), linked, glucose substituted | cytosol | 2.4.1.52 | - | -
rxn10197_c: TECA4S | H2O + 30 UDP-glucose + 30 UDP-N-acetyl-D-galactosamine → 30 UDP + 30 H+ + 30 UMP + tcam | cytosol | - | - | -
rxn08815_c: Lysophospholipase L1 (2-acylglycerophosphoglycerol, n-C18:0) (periplasm) | H+ + ocdca + Glycerophosphoglycerol → H2O + 1-Acyl-sn-glycero-3-phosphoglycerol octadecanoyl | cytosol | 3.1.1.5 | - | -
rxn09163_c: Phospholipase A2 (phosphatidylglycerol, n-C18:0) (periplasm) | H+ + ocdca + 1-Acyl-sn-glycero-3-phosphoglycerol octadecanoyl → H2O + Phosphatidylglycerol dioctadecanoyl | cytosol | 3.1.1.4 | - | -
rxn10336_c: stearoyl-cardiolipin synthase | 2 Phosphatidylglycerol dioctadecanoyl → Glycerol + Stearoylcardiolipin (B. subtilis) | cytosol | - | - | -
rxn08843_c: Lysophospholipase L2 (2-acylglycerophosphoethanolamine, n-C18:0) | H+ + Glycerophosphoethanolamine + ocdca → H2O + 2-Acyl-sn-glycero-3-phosphoethanolamine (n-C18:0) | cytosol | 3.1.1.5 | - | -
rxn09135_c: Phospholipase A1 (phosphatidylethanolamine, n-C18:0) (periplasm) | H+ + ocdca + 2-Acyl-sn-glycero-3-phosphoethanolamine (n-C18:0) → H2O + phosphatidylethanolamine dioctadecanoyl | cytosol | 3.1.1.32 | - | -
rxn10192_c: CDP-glycerol:poly(glycerophosphate) glycerophosphotransferase | 45 CDPglycerol + N-Acetyl-beta-D-mannosaminyl-1,4-N-acetyl-D- glucosaminyldiphosphoundecaprenol → 45 CMP + 45 H+ + Prenol-45n teichoic acid | cytosol | 2.7.8.12 | - | -
rxn10191_c: D-alanine-poly(phosphoribitol) ligase | 45 ATP + 45 D-Alanine + Prenol-45n teichoic acid → 45 PPi + 45 AMP + 90 H+ + Prenol-45n teichoic acid-alanine substituted | cytosol | 6.1.1.13 | (1624__SBML_DOT[SBML_DOT__peg_._1989 or 1624__SBML_DOT[SBML_DOT__peg_._305) and 1624__SBML_DOT[SBML_DOT__peg_._1988 and 1624__SBML_DOT[SBML_DOT__peg_._1991 | -
rxn10193_c: Poly(glycerol-phosphate) alpha-glucosyltransferase | 45 UDP-glucose + Prenol-45n teichoic acid → 45 UDP + Prenol-45n teichoic acid-glucose substituted | cytosol | 2.4.1.52 | - | -
rxn12225_c: 2-octaprenylphenol hydroxylase | O2 + 2 2-Octaprenylphenol → 2 2-Octaprenyl-6-hydroxyphenol | cytosol | - | - | -
rxn12224_c: 2-octaprenyl-6-methoxyphenol hydroxylase | O2 + 2-Octaprenyl-6-methoxyphenol → H2O + 2-Octaprenyl-6-methoxy-1,4-benzoquinone | cytosol | - | - | -
rxn10283_c: isoheptadecanoyl-UDP-glucosyltransferase (monoglucosyl) | UDP-glucose + 1,2-Diisoheptadecanoyl-sn-glycerol → UDP + Monoglucosyl-1,2 diisoheptadecanoylglycerol | cytosol | - | - | -
rxn10274_c: isoheptadecanoyl-UDP-glucosyltransferase (diglucosyl) | UDP-glucose + Monoglucosyl-1,2 diisoheptadecanoylglycerol → UDP + Diglucosyl-1,2 diisoheptadecanoylglycerol | cytosol | - | - | -
rxn10292_c: isoheptadecanoyl-lipoteichoic acid synthesis (n=24), linked, unsubstituted | 24 CDPglycerol + Diglucosyl-1,2 diisoheptadecanoylglycerol → 24 CMP + 24 H+ + Isoheptadecanoyllipoteichoic acid (n=24), linked, unsubstituted | cytosol | 2.7.8.12 | - | -
rxn10319_c: isoheptadecanoyl-lipoteichoic acid synthesis (n=24), unlinked, D-alanine substituted | 24 ATP + 24 D-Alanine + Isoheptadecanoyllipoteichoic acid (n=24), linked, unsubstituted → 24 PPi + 24 AMP + 48 H+ + Isoheptadecanoyllipoteichoic acid (n=24), linked, D-alanine substituted | cytosol | - | 1624__SBML_DOT[SBML_DOT__peg_._1991 | -
rxn10301_c: isoheptadecanoyl-lipoteichoic acid synthesis (n=24), linked, glucose substituted | 24 UDP-glucose + Isoheptadecanoyllipoteichoic acid (n=24), linked, unsubstituted → 24 UDP + Isoheptadecanoyllipoteichoic acid (n=24), linked, glucose substituted | cytosol | 2.4.1.52 | - | -
rxn10310_c: isoheptadecanoyl-lipoteichoic acid synthesis (n=24), linked, N-acetylglucosamine substituted | 24 UDP-N-acetylglucosamine + Isoheptadecanoyllipoteichoic acid (n=24), linked, unsubstituted → 24 UDP + Isoheptadecanoyllipoteichoic acid (n=24), linked, N-acetyl-D-glucosamine | cytosol | 2.7.8.- | - | -
rxn06672_c: biotin-carboxyl-carrier-protein:carbon-dioxide ligase (ADP-forming) | ATP + H2CO3 + Holo-[carboxylase] ⇌ ADP + Phosphate + H+ + Carboxybiotin-carboxyl-carrier protein | cytosol | 6.3.4.14 | 1624__SBML_DOT[SBML_DOT__peg_._161 and 1624__SBML_DOT[SBML_DOT__peg_._900 and 1624__SBML_DOT[SBML_DOT__peg_._902 | -
rxn06673_c: Acetyl-CoA:carbon-dioxide ligase (ADP-forming) | Acetyl-CoA + Carboxybiotin-carboxyl-carrier protein → Malonyl-CoA + Holo-[carboxylase] | cytosol | 6.4.1.2 | 1624__SBML_DOT[SBML_DOT__peg_._898 and 1624__SBML_DOT[SBML_DOT__peg_._899 | -
rxn08971_c: NADH dehydrogenase (menaquinone-8 & 0 protons) | NADH + H+ + Menaquinone 8 → NAD + Menaquinol 8 | cytosol | 1.6.5.3 | 1624__SBML_DOT[SBML_DOT__peg_._1733 or 1624__SBML_DOT[SBML_DOT__peg_._2091 or 1624__SBML_DOT[SBML_DOT__peg_._2249 | -
rxn08615_c: glycogen synthase (ADPGlc) | ADPglucose + glycogen(n-1) ⇌ ADP + Glycogen | cytosol | 2.4.1.21 | 1624__SBML_DOT[SBML_DOT__peg_._41 | -
rxn05740_c: 1,4-alpha-glucan-branching enzyme | Phosphate + Glycogen ⇌ Glucose-1-phosphate + glycogen(n-1) | cytosol | - | 1624__SBML_DOT[SBML_DOT__peg_._42 | -
rxn08793_c: L-Lactate dehydrogenase (menaquinone) | L-Lactate + Menaquinone 8 → Pyruvate + Menaquinol 8 | cytosol | 1.1.2.3 | 1624__SBML_DOT[SBML_DOT__peg_._1423 or 1624__SBML_DOT[SBML_DOT__peg_._1479 or 1624__SBML_DOT[SBML_DOT__peg_._253 | -
rxn10094_c: S-adenosylmethione:2-demethylmenaquinone methyltransferase | S-Adenosyl-L-methionine + 2-Demethylmenaquinone 8 → S-Adenosyl-homocysteine + H+ + Menaquinone 8 | cytosol | - | - | -
rxn13661_c: S-adenosylmethione:2-demthylmenaquinone methyltransferase (menaquinone 7) | S-Adenosyl-homocysteine + H+ + Menaquinone 7 → S-Adenosyl-L-methionine + 2dmmq7 | cytosol | - | - | -
rxn05267_c: 1,4-dihydroxy-2-naphthoate octaprenyltransferase | NADH + CO2 + PPi + H+ + 2dmmq7 → NAD + 1-4-Dihydroxy-2-naphthoate + all-trans-Heptaprenyl diphosphate | cytosol | - | - | -
rxn12008_c: rxn12008 | Isopentenyldiphosphate + all-trans-Heptaprenyl diphosphate → PPi + H+ + Farnesylfarnesylgeraniol | cytosol | 2.5.1.- | - | -